One subsystem of ecModel_batch (SysBioChalmers/EnzymeConstrained_humanModels), a genome-scale metabolic model of Homo sapiens: 12 reactions and 9 genes.

reaction | equation | compartment | EC | gene rule | PMID
(No1) | O2 [cytosol] + tetrahydrobiopterin [cytosol] + tryptophan [cytosol] + 4.1275e-05 prot_P17752 [extracellular] => 4alpha-hydroxytetrahydrobiopterin [cytosol] + 5-hydroxy-L-tryptophan [cytosol] | several | - | TPH1 | -
(No1) | 6-hydroxymelatonin [cytosol] + H+ [cytosol] + 2.2694e-06 prot_P04798 [extracellular] => hydroxide [cytosol] + melatonin [cytosol] | several | - | CYP1A1 | -
(reversible) (No1) | hydroxide [cytosol] + melatonin [cytosol] + 2.2694e-06 prot_P04798 [extracellular] => 6-hydroxymelatonin [cytosol] + H+ [cytosol] | several | - | CYP1A1 | -
(arm) | 5-hydroxyindoleacetaldehyde + H2O + NAD+ => pmet_HMR_4559 | cytosol | - | ALDH3A2 or ALDH1B1 or ALDH9A1 | -
(No1) | 7.9365e-05 prot_P51648 [extracellular] + pmet_HMR_4559 [cytosol] => 5-hydroxyindoleacetate [cytosol] + 2 H+ [cytosol] + NADH [cytosol] | several | - | ALDH3A2 | -
(No2) | 7.9365e-05 prot_P30837 [extracellular] + pmet_HMR_4559 [cytosol] => 5-hydroxyindoleacetate [cytosol] + 2 H+ [cytosol] + NADH [cytosol] | several | - | ALDH1B1 | -
(No3) | 7.9365e-05 prot_P49189 [extracellular] + pmet_HMR_4559 [cytosol] => 5-hydroxyindoleacetate [cytosol] + 2 H+ [cytosol] + NADH [cytosol] | several | - | ALDH9A1 | -
(No1) | 5-hydroxyindoleacetaldehyde [cytosol] + H+ [cytosol] + NADPH [cytosol] + 5.7774e-08 prot_P11766 [extracellular] => 5-hydroxytryptophol [cytosol] + NADP+ [cytosol] | several | - | ADH5 | -
(arm) | 5-hydroxytryptophol + SAM => pmet_HMR_4563 | cytosol | - | COMT or LRRC51 or TOMT | -
(No1) | 0.00028058 prot_P21964 [extracellular] + pmet_HMR_4563 [cytosol] => 5-methoxytryptophol [cytosol] + H+ [cytosol] + SAH [cytosol] | several | - | COMT | -
(No2) | 0.00028058 prot_Q8WZ04 [extracellular] + pmet_HMR_4563 [cytosol] => 5-methoxytryptophol [cytosol] + H+ [cytosol] + SAH [cytosol] | several | - | LRRC51 | -
(reversible) (No1) | 5-hydroxytryptophol [cytosol] + NADP+ [cytosol] + 9.812e-07 prot_P11766 [extracellular] => 5-hydroxyindoleacetaldehyde [cytosol] + H+ [cytosol] + NADPH [cytosol] | several | - | ADH5 | -

Subsystem: Serotonin and melatonin biosynthesis